SRR9206203.asm1 (Gibbons-Lab/2021_microbiome_course_data): genome-scale metabolic model of an organism or community that the file does not name
File SRR9206203.asm1.xml.gz in the GitHub repository Gibbons-Lab/2021_microbiome_course_data.
Description: This model was built with CarveMe version 1.5.1

The model has 2445 reactions, 1463 metabolites and 743 genes. Metabolites by compartment: cytosol 984, periplasm 255, extracellular space 224.
The model file names no subsystems; reactions are grouped by the subsystem or pathway that their identifiers have in BiGG, VMH, KEGG or MetaCyc, so a group may be only a fragment of its pathway.

Subsystems (reactions, genes):
- Exchange and demand reactions: 218, 0
- Transport, Inner Membrane: 203, 82
- Transport: 128, 91
- Alternate Carbon Metabolism: 127, 111
- Nucleotide Salvage Pathway: 125, 62
- Cofactor and Prosthetic Group Biosynthesis: 111, 105
- Glycerophospholipid metabolism: 104, 21
- PHAs Metabolism: 95, 3
- Transport, Outer Membrane Porin: 76, 5
- Fatty Acid Metabolism: 71, 12
- Nucleotide Metabolism: 47, 19
- Inorganic Ion Transport and Metabolism: 46, 51
- Reactions with no subsystem: 45, 34
- Cell Envelope Biosynthesis: 43, 32
- Transport, extracellular: 40, 30
- Membrane Lipid Metabolism: 37, 15
- Transport, Outer Membrane: 33, 7
- Murein Recycling: 33, 17
- Amino Acid Metabolism: 31, 21
- Arginine and proline metabolism: 30, 20
- Glycolysis / Gluconeogenesis: 29, 48
- Purine and Pyrimidine Biosynthesis: 28, 30
- Methionine Metabolism: 27, 19
- Oxidative Phosphorylation: 26, 36
- Valine, leucine, and isoleucine metabolism: 21, 21
- Tyrosine, Tryptophan, and Phenylalanine Metabolism: 21, 28
- Cofactor and Prosthetic Group Metabolism: 20, 24
- Pyrimidine metabolism: 20, 7
- Folate Metabolism: 19, 19
- Histidine metabolism: 19, 16
- Pyruvate metabolism: 18, 25
- Cysteine Metabolism: 17, 24
- Butanoate metabolism: 16, 15
- Citric Acid Cycle: 16, 21
- Transport, solvent extrusion: 15, 8
- Threonine and Lysine Metabolism: 15, 21
- Pentose phosphate pathway: 15, 19
- Amino acids and related molecules: 14, 11
- Glycine and Serine Metabolism: 13, 16
- Nitrogen metabolism: 12, 11
- Lipid Metabolism: 11, 7
- Carbohydrates and related molecules: 11, 8
- Xenobiotic tolerance: 11, 4
- Murein Biosynthesis: 11, 8
- Purine metabolism: 10, 7
- ATP-driven transport: 10, 7
- Starch and sucrose metabolism: 10, 8
- Lysine metabolism: 9, 4
- Alanine and Aspartate Metabolism: 9, 15
- Glutamate metabolism: 9, 16
- Fructose and mannose metabolism: 8, 13
- Carbohydrate Metabolism: 8, 5
- Energy Production and Conversion: 8, 7
- Polyprenyl Metabolism: 8, 4
- Metabolite Repair: 8, 2
- Nucleotides and nucleic acids: 7, 3
- Lysine biosynthesis: 7, 4
- Nucleotides: 7, 7
- Redox Metabolism: 7, 7
- Glycine, serine and threonine metabolism: 7, 9
- Fatty acid activation: 7, 4
- Central Metabolism: 6, 8
- Secondary transporters: 6, 5
- Selenoamino acid metabolism: 6, 6
- Methylglyoxal Metabolism: 6, 8
- Folate biosynthesis: 6, 4
- Valine, leucine and isoleucine degradation: 6, 6
- Iron uptake and metabolism: 6, 4
- Transport, ABC system: 5, 5
- Fatty Acid Degradation: 5, 5
- Transport of unknown mechanism: 5, 1
- Glyoxylate Metabolism: 5, 4
- Vitamins and Cofactor Biosynthesis: 5, 3
- NAD Metabolism: 5, 3
- Lipids: 4, 6
- Propanoate metabolism: 4, 4
- TCA cycle: 4, 9
- Alginate biosynthesis: 4, 2
- Aromatic Compound degradation: 4, 2
- Heavy Metal Tolerance: 4, 4
- Galactose metabolism: 4, 4
- Energy Metabolism: 4, 3
- Membrane bioenergetics: 4, 4
- Fatty acid synthesis: 4, 7
- Xylan Metabolism: 4, 2
- Anaplerotic Reactions: 4, 4
- Pentose and glucuronate interconversions: 3, 3
- Amino acid metabolism: Valine, Leucine and Isoleucine biosynthesis: 3, 3
- Riboflavin metabolism: 3, 4
- Thiamine metabolism: 3, 3
- Phenylalanine, tyrosine and tryptophan biosynthesis: 3, 4
- Nicotinate and nicotinamide metabolism: 3, 2
- Glyoxylate and dicarboxylate metabolism: 3, 5
- One carbon pool by folate: 3, 4
- Oxidoreduction of electron transfer metabolites: 3, 4
- Terpenoid backbone biosynthesis: 3, 3
- Stickland Reaction: 3, 2
- Mannan Metabolism: 3, 1
- Inositol phosphate metabolism: 3, 3
- Pantothenate and CoA biosynthesis: 2, 2
- Ubiquinone and other terpenoid-quinone biosynthesis: 2, 2
- aminophosphonate metabolism: 2, 2
- Coenzymes and prosthetic groups: 2, 2
- Purine metabolism (De novo): 2, 2
- beta-Alanine metabolism: 2, 3
- Sulfur metabolism: 2, 2
- ROS Detoxification: 2, 2
- Photosynthesis: 2, 2
- Glucan Metabolism: 2, 3
- Nitrite metabolism: 2, 2
- Channel-type facilitator: 2, 4
- Cell Wall/Membrane/Envelope Metabolism: 2, 2
- Biomass and maintenance functions: 2, 2
- Gluconeogenesis: 2, 1
- Inorganic polyphosphates metabolism: 2, 1
- Aminosugar metabolism: 2, 6
- 1 2 Propanediol Catabolism: 1, 0
- Alternate Carbon: 1, 1
- Alternate Carbon, Butanediol Metabolism: 1, 2
- Amino acid metabolism: Cysteine and Methionine metabolism: 1, 1
- IMP Biosynthesis: 1, 2
- Glycerolipid metabolism: 1, 2
- Cofactor and Prosthetic Group Biosynthesis, Pantothenate and CoA Biosynthesis: 1, 1
- Alanine, aspartate and glutamate metabolism: 1, 1
- Cell Envelope Biosynthesis, Cellulose Metabolism: 1, 1
- Other Amino Acid Metabolism: 1, 1
- Other function: 1, 1
- Alternate Carbon and Nitrogen source, Amines and Polyamines Metabolism: 1, 1
- Alternate Carbon and Nitrogen source, D Amino acids Metabolism: 1, 0
- Pyrimidine Biosynthesis: 1, 1
- Alternate Carbon, Ascorbate and Aldarate Metabolism: 1, 1
- Pyrimidine catabolism: 1, 2
- Methionine Salvage: 1, 0
- Methane metabolism: 1, 2
- Phosphate and sulfur: 1, 0
- Cholesterol metabolism: 1, 3
- Lysine degradation: 1, 0
- Photorespiration/Glyoxylate Degredation: 1, 1
- Calvin cycle/Pentose phosphate pathway: 1, 1
- Glutathione metabolism: 1, 2
- Hydrogen production: 1, 2
- Teichoic acid biosynthesis: 1, 1
- Sulfite metabolism: 1, 0
- Citrate cycle (TCA cycle): 1, 1
- Fatty acid elongation: 1, 5
- L-alpha-aminoadipic acid (L-AAA) biosynthesis: 1, 0
- Laminarine Metabolism: 1, 2
- Cofactor and Prosthetic Group Biosynthesis, Terpenoid backbone biosynthesis: 1, 1
- Cofactor biosynthesis: Folate biosynthesis: 1, 2
- Other: 1, 0
- Aromatic Compounds Degradation, Phenylacetyl CoA Catabolom: 1, 0
- CoA Biosynthesis: 1, 1
- Translation: 1, 1
- Vitamin B6 metabolism: 1, 1
- Pyridoxine Metabolism: 1, 1
- Raffinose Metabolism: 1, 2
- Alternate Carbon source: 1, 1
- Glycogen and sucrose metabolism: 1, 1
- FUM transport: 1, 1
- Thiamin Biosynthesis: 1, 1
- Tryptophan metabolism: 1, 5

Biomass reaction Biomass reaction: 0.000223 10-Formyltetrahydrofolate + 0.513689 L-Alanine + 0.000223 S-Adenosyl-L-methionine + 0.295792 L-Arginine + 0.241055 L-Asparagine + 0.241055 L-Aspartate + 54.1248 ATP + 0.005205 Calcium + 0.005205 Chloride + 0.000576 Coenzyme A + 0.0001 Co2+ + 0.133508 CTP + 0.000709 Copper + 0.09158 L-Cysteine + 0.026166 DATP + 0.027017 DCTP + 0.027017 DGTP + 0.026166 DTTP + 0.000223 Flavin adenine dinucleotide oxidized + 0.006715 Fe2+ + 0.007808 Iron (Fe3+) + 0.26316 L-Glutamine + 0.26316 L-Glutamate + 0.612638 Glycine + 0.215096 GTP + 48.6015 H2O + 0.094738 L-Histidine + 0.290529 L-Isoleucine + 0.195193 Potassium + 0.450531 L-Leucine + 0.343161 L-Lysine + 0.153686 L-Methionine + 0.008675 Magnesium + 0.000223 5,10-Methylenetetrahydrofolate + 0.000691 Manganese + 0.0001 Menaquinol 8 + 0.001831 Nicotinamide adenine dinucleotide + 0.000447 Nicotinamide adenine dinucleotide phosphate + 0.185265 L-Phenylalanine + 0.221055 L-Proline + 0.000223 Pyridoxal 5'-phosphate + 0.000223 Riboflavin C17H20N4O6 + 0.215792 L-Serine + 0.004338 Sulfate + 0.000223 5,6,7,8-Tetrahydrofolate + 0.000223 Thiamine diphosphate + 0.253687 L-Threonine + 0.056843 L-Tryptophan + 0.137896 L-Tyrosine + 0.1 Undecaprenyl-diphospho-N-acetylmuramoyl-(N-acetylglucosamine)-L-ala-D-glu-meso-2,6-diaminopimeloyl-D-ala-D-ala + 0.144104 UTP + 0.423162 L-Valine + 0.000341 Zinc => 53.95 ADP + 53.95 H+ + 53.9457 Phosphate + 0.773903 Diphosphate